Gut microbiome atlas model msp_0625: Pentose and glucuronate interconversions
Organism: Firmicutes bacterium CAG:646 (metagenomic species pangenome msp_0625)
10 reactions.
The model file names no subsystems; reactions are grouped by the subsystem or pathway that their identifiers have in BiGG, VMH, KEGG or MetaCyc, so a group may be only a fragment of its pathway.

- H2O + NADP + 2,5-Dioxopentanoate -> NADPH + 2-Oxoglutarate + 2 H+ in the cytosol. 2,5-dioxopentanoate:NADP+ 5-oxidoreductase (EC 1.2.1.26), no gene assigned.
- UTP + Glucose-1-phosphate <-> PPi + UDP-glucose in the cytosol. UTP:alpha-D-glucose-1-phosphate uridylyltransferase (EC 2.7.7.9), no gene assigned.
- NADP + Xylose <-> NADPH + H+ + D-Xylonolactone in the cytosol. D-xylose:NADP+ 1-oxidoreductase (EC 1.1.1.179), no gene assigned.
- ATP + D-Ribulose -> ADP + D-Ribulose5-phosphate in the cytosol. ATP:D-ribulose 5-phosphotransferase (EC 2.7.1.16, 2.7.1.47), no gene assigned.
- ATP + D-Lyxulose -> ADP + D-Xylulose5-phosphate in the cytosol. ATP:D-xylulose 5-phosphotransferase (EC 2.7.1.17), no gene assigned.
- NADH + H+ + D-Lyxulose -> NAD + Xylitol in the cytosol. Xylitol:NAD+ 2-oxidoreductase (D-xylulose-forming) (EC 1.1.1.9), no gene assigned.
- ATP + L-Lyxulose <-> ADP + L-Xylulose 1-phosphate in the cytosol. ATP:L-rhamnulose 1-phosphotransferase (EC 2.7.1.5), no gene assigned.
- ATP + L-Ribulose -> ADP + L-ribulose-5-phosphate in the cytosol. ATP:L-ribulose 5-phosphotransferase (EC 2.7.1.16), no gene assigned.
- NAD + D-Mannonate <-> NADH + H+ + D-Fructuronate in the cytosol. D-Mannonate:NAD+ 5-oxidoreductase (EC 1.1.1.57), no gene assigned.
- H2O + Glucuronide -> Alcohol + Glucuronate in the cytosol. beta-D-Glucuronoside glucuronosohydrolase (EC 3.2.1.31), no gene assigned.